One subsystem of Recon 2.2 (macsbio/efmviz), a genome-scale metabolic model of an organism or community that the file does not name: 52 reactions and 30 genes.

reaction | equation | compartment | EC | gene rule | PMID
2-Aminoacrylate sulfotransferase | 2-aminoacrylic acid + 3'-phosphonato-5'-adenylyl sulfate(4-) -> L-cysteate(1-) + adenosine 3',5'-bismonophosphate(4-) | cytoplasm | - | HGNC:11455 | -
L-Cysteate:2-oxoglutarate aminotransferase | L-cysteate(1-) + 2-oxoglutarate(2-) -> 3-sulfonatopyruvate(2-) + L-glutamate(1-) | cytoplasm | 2.6.1.1 | HGNC:4432 | 3346220
L-Cysteate:2-oxoglutarate aminotransferase | 3-sulfonatopyruvate(2-) + L-glutamate(1-) -> L-cysteate(1-) + 2-oxoglutarate(2-) | cytoplasm | 2.6.1.1 | HGNC:4432 | 3346220
3-sulfino-alanine transaminase (irreversible) | 3-sulfino-L-alanine(1-) + 2-oxoglutarate(2-) -> 3-sulfinylpyruvic acid + L-glutamate(1-) | cytoplasm | 2.6.1.1 | HGNC:4432 | -
3-sulfinopyruvate hydrolase (spotaneous reaction) | 3-sulfinylpyruvic acid -> pyruvate + hydrogensulfite | cytoplasm | 3.13.1 | - | -
sulfite oxidase | 2 ferricytochrome c [mitochondrion] + hydrogensulfite [cytoplasm] -> 2 ferrocytochrome c [mitochondrion] | several | 1.8.2.1 | HGNC:11460 | -
cysteine transaminase | L-glutamate(1-) + 3-mercaptopyruvate -> 2-oxoglutarate(2-) + L-cysteine | cytoplasm | 2.6.1.3 | HGNC:4432 | -
cysteine transaminase | 2-oxoglutarate(2-) + L-cysteine -> L-glutamate(1-) + 3-mercaptopyruvate | cytoplasm | 2.6.1.3 | HGNC:4432 | -
3-mercaptopyruvate sulfurtransferase | hydrogen cyanide + 3-mercaptopyruvate -> pyruvate + thiocyanate | cytoplasm | 2.8.1.2 | HGNC:7223 | -
3-Mercaptolactate:NAD+ oxidoreductase | 3-mercaptopyruvate -> 3-mercaptolactic acid | cytoplasm | 1.1.1.27 | HGNC:21481 or HGNC:28335 or HGNC:30866 or (HGNC:6535 and HGNC:6541) or HGNC:6535 or HGNC:6541 or HGNC:6544 | -
3-mercaptolactate:cysteine reductase | L-cysteine + 3-mercaptolactic acid -> 3-mercaptolactate-cysteine disulfide | cytoplasm | - | - | -
3-Mercaptolactate:NAD+ oxidoreductase | 3-mercaptolactic acid -> 3-mercaptopyruvate | cytoplasm | 1.1.1.27 | HGNC:21481 or HGNC:28335 or HGNC:30866 or (HGNC:6535 and HGNC:6541) or HGNC:6535 or HGNC:6541 or HGNC:6544 | -
NADPH:CoA-glutathione oxidoreductase EC:1.8.1.9 | 2 L-cysteine -> L-cystine | cytoplasm | 1.8.1.9 | HGNC:12437 or HGNC:18155 | -
Glutathione:cystine oxidoreductase | L-cystine + 2 glutathionate(1-) -> 2 L-cysteine + glutathione disulfide(2-) | cytoplasm | 1.8.4.4 | - | -
Formation of sulfocysteine | L-cysteine -> S-sulfo-L-cysteine | cytoplasm | - | - | -
Formation of sulfocysteine | S-sulfo-L-cysteine -> L-cysteine | cytoplasm | - | - | -
Glutathione:cystine oxidoreductase | 2 L-cysteine + glutathione disulfide(2-) -> L-cystine + 2 glutathionate(1-) | cytoplasm | 1.8.4.4 | - | -
L-Cystine Lysteine-lyase (deaminating) | L-cystine -> pyruvate + 3-disulfanyl-L-alanine | cytoplasm | 4.4.1.1 | - | -
NADPH:CoA-glutathione oxidoreductase EC:1.8.1.9 | L-cystine -> 2 L-cysteine | cytoplasm | 1.8.1.9 | HGNC:12437 or HGNC:18155 | -
L-sulfolactate dehydrogenase (NAD+) | 3-sulfonatopyruvate(2-) -> (S)-3-sulfonatolactate(2-) | cytoplasm | 1.1.1.272 | HGNC:17836 or HGNC:6970 | -
L-sulfolactate dehydrogenase (NAD+) | (S)-3-sulfonatolactate(2-) -> 3-sulfonatopyruvate(2-) | cytoplasm | 1.1.1.272 | HGNC:17836 or HGNC:6970 | -
L-sulfolactate transport (cytosol to extracellular) | (S)-3-sulfonatolactate(2-) [cytoplasm] -> (S)-3-sulfonatolactate(2-) [extracellular space] | several | - | - | -
DNA (cytosine-5-)-methyltransferase, nucleus | S-adenosyl-L-methionine + DNA cytosine -> S-adenosyl-L-homocysteine + DNA 5-methylcytosine | nucleus | 2.1.1.37 | HGNC:2976 or HGNC:2977 or HGNC:2978 or HGNC:2979 | -
L-Serine hydro-lyase (adding homocysteine) Glycine, serine and threonine metabolism EC:4.2.1.22 | hydrosulfide + L-serine -> L-cysteine | cytoplasm | 4.2.1.22 | HGNC:1550 | -
Putrescine:oxygen oxidoreductase (deaminating) Urea cycle and metabolism of amino groups EC:1.4.3.6 | 1,4-butanediammonium -> 4-ammoniobutanal | extracellular space | 1.4.3.6 | HGNC:80 | -
RE3009 | 3'-phosphonato-5'-adenylyl sulfate(4-) + thioredoxin -> adenosine 3',5'-bismonophosphate(4-) + hydrogensulfite + thioredoxin disulfide | cytoplasm | - | HGNC:11455 | -
Hypotaurine Oxidase, Extracellular | 2 hypotaurine -> 2 taurine | extracellular space | - | - | -
3-sulfino-alanine transaminase (irreversible), mitochondrial | 3-sulfino-L-alanine(1-) + 2-oxoglutarate(2-) -> 3-sulfinylpyruvic acid + L-glutamate(1-) | mitochondrion | 2.6.1.1 | HGNC:4433 | -
3-sulfinopyruvate hydrolase (spotaneous reaction), mitochondrial | 3-sulfinylpyruvic acid -> pyruvate + hydrogensulfite | mitochondrion | 3.13.1 | - | -
Sulfite:oxygen oxidoreductase Sulfur metabolism EC:1.8.3.1 | hydrogensulfite -> | mitochondrion | 1.8.3.1 | HGNC:11460 | -
cysteine transaminase (mitochondrial) | L-glutamate(1-) + 3-mercaptopyruvate -> 2-oxoglutarate(2-) + L-cysteine | mitochondrion | 2.6.1.3 | HGNC:4433 | -
cysteine transaminase (mitochondrial) | 2-oxoglutarate(2-) + L-cysteine -> L-glutamate(1-) + 3-mercaptopyruvate | mitochondrion | 2.6.1.3 | HGNC:4433 | -
L-Cysteate:2-oxoglutarate aminotransferase, mitochondrial | 3-sulfonatopyruvate(2-) + L-glutamate(1-) -> L-cysteate(1-) + 2-oxoglutarate(2-) | mitochondrion | 2.6.1.1 | HGNC:4433 | 3346220
L-Cysteate:2-oxoglutarate aminotransferase, mitochondrial | L-cysteate(1-) + 2-oxoglutarate(2-) -> 3-sulfonatopyruvate(2-) + L-glutamate(1-) | mitochondrion | 2.6.1.1 | HGNC:4433 | 3346220
L-sulfolactate dehydrogenase (NAD+), mitochondrial | 3-sulfonatopyruvate(2-) -> (S)-3-sulfonatolactate(2-) | mitochondrion | 1.1.1.37 | HGNC:6971 | -
L-sulfolactate dehydrogenase (NAD+), mitochondrial | (S)-3-sulfonatolactate(2-) -> 3-sulfonatopyruvate(2-) | mitochondrion | 1.1.1.37 | HGNC:6971 | -
RE2223 | acetyl-CoA(4-) + L-cysteine -> N-acetyl-L-cysteine | mitochondrion | 2.3.1.1 | - | -
RE2223 | N-acetyl-L-cysteine -> acetyl-CoA(4-) + L-cysteine | mitochondrion | 2.3.1.1 | - | -
RE2030 | acetyl-CoA(4-) + L-methionine -> N-acetyl-L-methionine | mitochondrion | 2.3.1.1 | - | -
RE2030 | N-acetyl-L-methionine -> acetyl-CoA(4-) + L-methionine | mitochondrion | 2.3.1.1 | - | -
RE2156 | acetyl-CoA(4-) + L-cystathionine -> N-acetyl-L-cystathionine | mitochondrion | 2.3.1.1 | - | -
RE2156 | N-acetyl-L-cystathionine -> acetyl-CoA(4-) + L-cystathionine | mitochondrion | 2.3.1.1 | - | -
adenosylhomocysteinase | S-adenosyl-L-homocysteine -> adenosine + L-homocysteine | cytoplasm | 3.3.1.1 | HGNC:343 or HGNC:344 | -
adenosylhomocysteinase | adenosine + L-homocysteine -> S-adenosyl-L-homocysteine | cytoplasm | 3.3.1.1 | HGNC:343 or HGNC:344 | -
cystathionine beta-synthase | L-homocysteine + L-serine -> L-cystathionine | cytoplasm | 4.2.1.22 | HGNC:1550 | -
cystathionine g-lyase | L-cystathionine -> 2-oxobutanoate + L-cysteine | cytoplasm | 4.4.1.1 | HGNC:2501 | -
methionine synthase | 5-methyltetrahydrofolate(2-) + L-homocysteine -> L-methionine + (6S)-5,6,7,8-tetrahydrofolate(2-) | cytoplasm | 2.1.1.13 | HGNC:7468 | -
methionine adenosyltransferase | L-methionine -> S-adenosyl-L-methionine | cytoplasm | 2.5.1.6 | HGNC:6903 or (HGNC:6904 and HGNC:6905) | -
RE2640 | acetate + L-methionine -> N-acetyl-L-methionine | cytoplasm | 3.5.1.14 | HGNC:177 | -
RE2640 | N-acetyl-L-methionine -> acetate + L-methionine | cytoplasm | 3.5.1.14 | HGNC:177 | -
RE1933 | L-homocysteine -> L-homocysteine thiolactone | cytoplasm | 3.1.1.2 | - | -
RE1933 | L-homocysteine thiolactone -> L-homocysteine | cytoplasm | 3.1.1.2 | - | -

Subsystem: Methionine and cysteine metabolism